Metabolic pathways - Burkholderia cenocepacia J2315 (part 6 of 11)
KEGG pathway bcj01100
Organism: Burkholderia cenocepacia J2315 (Prokaryotes > Bacteria > Betaproteobacteria > Burkholderia)
Derived from the reference map by orthology, which does not show that the pathway is active here.

## De novo pyrimidine biosynthesis, glutamine (+ PRPP) => UMP (module M00051, partly present)
Step 1: L-Glutamine <=> Carbamoyl phosphate. 2 ATP + L-Glutamine + HCO3- + H2O <=> 2 ADP + Orthophosphate + L-Glutamate + Carbamoyl phosphate (R00575, EC 6.3.5.5). Catalysed by carbamoyl-phosphate synthase large subunit: carB (BCAL1262); carbamoyl-phosphate synthase small subunit: carA (BCAL1260).
Step 2: Carbamoyl phosphate <=> N-Carbamoyl-L-aspartate. Carbamoyl phosphate + L-Aspartate <=> Orthophosphate + N-Carbamoyl-L-aspartate (R01397, EC 2.1.3.2). Catalysed by aspartate carbamoyltransferase catalytic subunit: pyrB (BCAL3139), pyrB (BCAM2006).
Step 3: N-Carbamoyl-L-aspartate <=> (S)-Dihydroorotate. (S)-Dihydroorotate + H2O <=> N-Carbamoyl-L-aspartate (R01993, EC 3.5.2.3). Catalysed by dihydroorotase: pyrX (BCAL3138), pyrC (BCAL3351), pyrC (BCAM2521).
Step 4: (S)-Dihydroorotate <=> Orotate. (S)-Dihydroorotate + Quinone <=> Orotate + Hydroquinone (R01868, EC 1.3.5.2). Catalysed by dihydroorotate dehydrogenase: pyrD (BCAL1611).
Step 5: Orotate + 5-Phospho-alpha-D-ribose 1-diphosphate <=> Orotidine 5'-phosphate. Orotidine 5'-phosphate + Diphosphate <=> Orotate + 5-Phospho-alpha-D-ribose 1-diphosphate (R01870, EC 2.4.2.10). Catalysed by orotate phosphoribosyltransferase: pyrE (BCAL0204).
Step 6: Orotidine 5'-phosphate <=> UMP. Orotidine 5'-phosphate <=> UMP + CO2 (R00965, EC 4.1.1.23). Catalysed by orotidine-5'-phosphate decarboxylase: BCAL3400.

## Tryptophan metabolism, tryptophan => kynurenine => 2-aminomuconate (module M00038, partly present)
Step 1: L-Tryptophan <=> L-Formylkynurenine. Reaction R00678 (BCAL2792), as in step 1 of module M00912.
Step 2: L-Formylkynurenine <=> L-Kynurenine. Reaction R01959 (BCAL1752, BCAL2790), as in step 2 of module M00912.
Step 3: L-Kynurenine <=> 3-Hydroxy-L-kynurenine. Reaction R01960. No gene is listed for this step.
Step 4: 3-Hydroxy-L-kynurenine <=> 3-Hydroxyanthranilate. Reaction R02668 (BCAL2791), as in step 4 of module M00912.
Step 5: 3-Hydroxyanthranilate <=> 2-Amino-3-carboxymuconate semialdehyde. Reaction R02665 (nbaC), as in step 5 of module M00912.
Step 6: 2-Amino-3-carboxymuconate semialdehyde <=> 2-Aminomuconate semialdehyde. 2-Amino-3-carboxymuconate semialdehyde <=> 2-Aminomuconate semialdehyde + CO2 (R04323, EC 4.1.1.45). Catalysed by aminocarboxymuconate-semialdehyde decarboxylase: nbaD (BCAM2129).
Step 7: 2-Aminomuconate semialdehyde <=> 2-Aminomuconate. 2-Aminomuconate semialdehyde + NAD+ + H2O <=> 2-Aminomuconate + H+ + NADH (R03889, EC 1.2.1.32). Catalysed by aminomuconate-semialdehyde/2-hydroxymuconate-6-semialdehyde dehydrogenase: nbaE.

## Lysine degradation, bacteria, L-lysine => D-lysine => succinate (module M00960, partly present)
Step 1: L-Lysine <=> D-Lysine (R00460, EC 5.1.1.10). Catalysed by amino-acid racemase: BCAL2215.
Step 2: D-Lysine <=> 6-Amino-2-oxohexanoate (R13034). Catalysed by D-lysine oxidase: BCAL3155, BCAM2276.
Step 3: 6-Amino-2-oxohexanoate <=> Delta1-Piperideine-2-carboxylate. 6-Amino-2-oxohexanoate <=> Delta1-Piperideine-2-carboxylate + H2O (R04175). Non-enzymatic.
Step 4: Delta1-Piperideine-2-carboxylate <=> L-Pipecolate. L-Pipecolate + NADP+ <=> Delta1-Piperideine-2-carboxylate + NADPH + H+ (R02203, EC 1.5.1.1, 1.5.1.21). Catalysed by delta1-piperideine-2-carboxylate reductase: BCAM1263; 1-piperideine-2-carboxylate/1-pyrroline-2-carboxylate reductase [NAD(P)H]: BCAM1485.
Step 5: L-Pipecolate <=> (S)-2,3,4,5-Tetrahydropyridine-2-carboxylate. Reaction R08414. No gene is listed for this step.
Step 6: (S)-2,3,4,5-Tetrahydropyridine-2-carboxylate <=> L-2-Aminoadipate 6-semialdehyde. Reaction R02317. No gene is listed for this step.
Step 7: L-2-Aminoadipate 6-semialdehyde <=> L-2-Aminoadipate (R13037). Catalysed by L-aminoadipate-semialdehyde dehydrogenase: BCAM2468.
Step 8: L-2-Aminoadipate <=> 2-Oxoadipate. L-2-Aminoadipate + 2-Oxoglutarate <=> 2-Oxoadipate + L-Glutamate (R01939, EC 2.6.1.39). Catalysed by 2-aminoadipate transaminase: BCAL2446, BCAM0525.
Step 9: 2-Oxoadipate <=> (R)-2-Hydroxyglutarate. Reaction R13011. No gene is listed for this step.
Step 10: (R)-2-Hydroxyglutarate <=> 2-Oxoglutarate (R13036, EC 1.1.-.-). Catalysed by (R)-2-hydroxyglutarate dehydrogenase: BCAS0058.
Step 11: 2-Oxoglutarate <=> Succinate. Reaction R12216. No gene is listed for this step.

## Thiamine biosynthesis, prokaryotes, AIR (+ DXP/glycine) => TMP/TPP (module M00895, partly present)
Step 1: Sulfur-carrier protein <=> Adenylyl-[sulfur-carrier protein]. Reaction R07459. No gene is listed for this step.
Step 2: Adenylyl-[sulfur-carrier protein] <=> Thiocarboxy-[sulfur-carrier protein]. Reaction R07461. No gene is listed for this step.
Step 3: New starting compound: Glycine <=> Iminoglycine. Glycine + Oxygen <=> Iminoglycine + Hydrogen peroxide (R07463, EC 1.4.3.19). Catalysed by glycine oxidase: thiO (BCAL0297).
Step 4: 1-Deoxy-D-xylulose 5-phosphate + Iminoglycine + Thiocarboxy-[sulfur-carrier protein] <=> 2-[(2R,5Z)-2-Carboxy-4-methylthiazol-5(2H)-ylidene]ethyl phosphate. 1-Deoxy-D-xylulose 5-phosphate + Iminoglycine + Thiocarboxy-[sulfur-carrier protein] <=> 2-[(2R,5Z)-2-Carboxy-4-methylthiazol-5(2H)-ylidene]ethyl phosphate + Sulfur-carrier protein + 2 H2O (R10247, EC 2.8.1.10). Catalysed by thiazole synthase: thiG (BCAL0299).
Step 5: 2-[(2R,5Z)-2-Carboxy-4-methylthiazol-5(2H)-ylidene]ethyl phosphate <=> 2-(2-Carboxy-4-methylthiazol-5-yl)ethyl phosphate. Reaction R09977. No gene is listed for this step.
Step 6: New starting compound: Aminoimidazole ribotide <=> 4-Amino-2-methyl-5-(phosphooxymethyl)pyrimidine. Aminoimidazole ribotide + S-Adenosyl-L-methionine <=> 4-Amino-2-methyl-5-(phosphooxymethyl)pyrimidine + 5'-Deoxyadenosine + L-Methionine + Formate + CO (R03472, EC 4.1.99.17). Catalysed by phosphomethylpyrimidine synthase: thiC (BCAL1104).
Step 7: 4-Amino-2-methyl-5-(phosphooxymethyl)pyrimidine <=> 4-Amino-5-hydroxymethyl-2-methylpyrimidine diphosphate. ATP + 4-Amino-2-methyl-5-(phosphooxymethyl)pyrimidine <=> ADP + 4-Amino-5-hydroxymethyl-2-methylpyrimidine diphosphate (R04509, EC 2.7.4.7). Catalysed by hydroxymethylpyrimidine/phosphomethylpyrimidine kinase: thiD (BCAL2112), BCAL3145.
Step 8: 4-Amino-5-hydroxymethyl-2-methylpyrimidine diphosphate + 2-(2-Carboxy-4-methylthiazol-5-yl)ethyl phosphate <=> Thiamin monophosphate. 4-Amino-5-hydroxymethyl-2-methylpyrimidine diphosphate + 2-(2-Carboxy-4-methylthiazol-5-yl)ethyl phosphate <=> Thiamin monophosphate + Diphosphate + CO2 (R10712, EC 2.5.1.3). Catalysed by thiamine-phosphate pyrophosphorylase: thiE (BCAL0300).
Step 9: Thiamin monophosphate <=> Thiamin diphosphate. ATP + Thiamin monophosphate <=> ADP + Thiamin diphosphate (R00617, EC 2.7.4.16). Catalysed by thiamine-monophosphate kinase: BCAL3396.

## Pyridoxal phosphate biosynthesis, erythrose-4P => pyridoxal-P (module M00124, partly present)
Step 1: D-Erythrose 4-phosphate <=> 4-Phospho-D-erythronate. Reaction R01825. No gene is listed for this step.
Step 2: 4-Phospho-D-erythronate <=> 2-Oxo-3-hydroxy-4-phosphobutanoate. Reaction R04210. No gene is listed for this step.
Step 3: 2-Oxo-3-hydroxy-4-phosphobutanoate <=> O-Phospho-4-hydroxy-L-threonine. O-Phospho-4-hydroxy-L-threonine + 2-Oxoglutarate <=> 2-Oxo-3-hydroxy-4-phosphobutanoate + L-Glutamate (R05085, EC 2.6.1.52). Catalysed by phosphoserine aminotransferase: serC.
Step 4: O-Phospho-4-hydroxy-L-threonine <=> 2-Amino-3-oxo-4-phosphonooxybutyrate. O-Phospho-4-hydroxy-L-threonine + NAD+ <=> 2-Amino-3-oxo-4-phosphonooxybutyrate + NADH + H+ (R05681, EC 1.1.1.262). Catalysed by 4-hydroxythreonine-4-phosphate dehydrogenase: pdxA (BCAL0896), BCAM0106.
Step 5: 2-Amino-3-oxo-4-phosphonooxybutyrate <=> 3-Amino-2-oxopropyl phosphate. 2-Amino-3-oxo-4-phosphonooxybutyrate <=> 3-Amino-2-oxopropyl phosphate + CO2 (R07406, EC 1.1.1.262). Catalysed by 4-hydroxythreonine-4-phosphate dehydrogenase: pdxA, BCAM0106.
Step 6: 3-Amino-2-oxopropyl phosphate <=> Pyridoxine phosphate. 3-Amino-2-oxopropyl phosphate + 1-Deoxy-D-xylulose 5-phosphate <=> Pyridoxine phosphate + Orthophosphate + 2 H2O (R05838, EC 2.6.99.2). Catalysed by pyridoxine 5-phosphate synthase: pdxJ2 (BCAL1008), pdxJ1 (BCAL2862).
Step 7: Pyridoxine phosphate <=> Pyridoxal phosphate. Pyridoxine phosphate + Oxygen <=> Hydrogen peroxide + Pyridoxal phosphate (R00278, EC 1.4.3.5). Catalysed by pyridoxamine 5'-phosphate oxidase: pdxH (BCAL2782), BCAM0526.

## Trans-cinnamate degradation, trans-cinnamate => acetyl-CoA (module M00545, partly present)
Step 1: trans-Cinnamate <=> cis-3-(3-Carboxyethenyl)-3,5-cyclohexadiene-1,2-diol. trans-Cinnamate + Oxygen + NADH + H+ <=> cis-3-(3-Carboxyethenyl)-3,5-cyclohexadiene-1,2-diol + NAD+ (R06783, EC 1.14.12.19). Catalysed by 3-phenylpropionate/trans-cinnamate dioxygenase ferredoxin reductase component: BCAL0923, BCAM1842; 3-phenylpropionate/trans-cinnamate dioxygenase ferredoxin component: BCAL0922, BCAM1854.
Step 2: cis-3-(3-Carboxyethenyl)-3,5-cyclohexadiene-1,2-diol <=> trans-2,3-Dihydroxycinnamate. Reaction R06785. No gene is listed for this step.
Step 3: From the substrate of step 1: trans-Cinnamate <=> trans-3-Hydroxycinnamate. Reaction R06781. No gene is listed for this step.
Step 4: trans-3-Hydroxycinnamate <=> trans-2,3-Dihydroxycinnamate. trans-3-Hydroxycinnamate + Oxygen + NADH + H+ <=> trans-2,3-Dihydroxycinnamate + H2O + NAD+ (R06787, EC 1.14.13.127). Catalysed by 3-(3-hydroxy-phenyl)propionate hydroxylase: BCAL1339, BCAL2996, BCAL3187, BCAM0077.
Step 5: trans-2,3-Dihydroxycinnamate <=> 2-Hydroxy-6-ketononatrienedioate. Reaction R06788. No gene is listed for this step.
Step 6: 2-Hydroxy-6-ketononatrienedioate <=> 2-Hydroxy-2,4-pentadienoate. Reaction R06789. No gene is listed for this step.
Step 7: 2-Hydroxy-2,4-pentadienoate <=> 4-Hydroxy-2-oxopentanoate. Reaction R02601 (mhpD, BCAM1613), as in step 5 of module M00569.
Step 8: 4-Hydroxy-2-oxopentanoate <=> Acetaldehyde. Reaction R00750 (BCAM2121, bphI), as in step 6 of module M00569.
Step 9: Acetaldehyde <=> Acetyl-CoA. Reaction R00228 (BCAM2122, mhpF), as in step 7 of module M00569.

## Benzoate degradation, benzoate => catechol / methylbenzoate => methylcatechol (module M00551, partly present)
Step 1: Benzoate <=> (1R,6S)-1,6-Dihydroxycyclohexa-2,4-diene-1-carboxylate. Benzoate + NADH + H+ + Oxygen <=> (1R,6S)-1,6-Dihydroxycyclohexa-2,4-diene-1-carboxylate + NAD+ (R05621, EC 1.14.12.10). Catalysed by benzoate/toluate 1,2-dioxygenase subunit alpha: benA (BCAS0496); benzoate/toluate 1,2-dioxygenase subunit beta: benB (BCAS0495); benzoate/toluate 1,2-dioxygenase reductase component: benC (BCAS0494).
Step 2: (1R,6S)-1,6-Dihydroxycyclohexa-2,4-diene-1-carboxylate <=> Catechol. Reaction R00813. No gene is listed for this step.
Step 3: New starting compound: Toluate <=> cis-1,2-Dihydroxy-4-methylcyclohexa-3,5-diene-1-carboxylate. Toluate + Oxygen + NADH + H+ <=> cis-1,2-Dihydroxy-4-methylcyclohexa-3,5-diene-1-carboxylate + NAD+ (R05290, EC 1.14.12.-). Catalysed by benzoate/toluate 1,2-dioxygenase subunit alpha: benA; benzoate/toluate 1,2-dioxygenase subunit beta: benB; benzoate/toluate 1,2-dioxygenase reductase component: benC.
Step 4: cis-1,2-Dihydroxy-4-methylcyclohexa-3,5-diene-1-carboxylate <=> 4-Methylcatechol. Reaction R05292. No gene is listed for this step.
Step 5: New starting compound: o-Toluate <=> 1,2-Dihydroxy-6-methylcyclohexa-3,5-dienecarboxylate. o-Toluate + Oxygen + NADH + H+ <=> 1,2-Dihydroxy-6-methylcyclohexa-3,5-dienecarboxylate + NAD+ (R05428, EC 1.14.12.-). Catalysed by benzoate/toluate 1,2-dioxygenase subunit alpha: benA; benzoate/toluate 1,2-dioxygenase subunit beta: benB; benzoate/toluate 1,2-dioxygenase reductase component: benC.
Step 6: 1,2-Dihydroxy-6-methylcyclohexa-3,5-dienecarboxylate <=> 2,3-Dihydroxytoluene. Reaction R05314. No gene is listed for this step.
Step 7: New starting compound: m-Methylbenzoate <=> 1,6-Dihydroxy-5-methylcyclohexa-2,4-dienecarboxylate. m-Methylbenzoate + NADH + Oxygen + H+ <=> 1,6-Dihydroxy-5-methylcyclohexa-2,4-dienecarboxylate + NAD+ (R05665, EC 1.14.12.-). Catalysed by benzoate/toluate 1,2-dioxygenase subunit alpha: benA; benzoate/toluate 1,2-dioxygenase subunit beta: benB; benzoate/toluate 1,2-dioxygenase reductase component: benC.
Step 8: 1,6-Dihydroxy-5-methylcyclohexa-2,4-dienecarboxylate <=> 2,3-Dihydroxytoluene. Reaction R05309. No gene is listed for this step.

## Ketone body biosynthesis, acetyl-CoA => acetoacetate/3-hydroxybutyrate/acetone (module M00088, partly present)
Step 1: Acetyl-CoA <=> Acetoacetyl-CoA. Reaction R00238 (phaA, phbA, BCAL1977, BCAM1623, BCAM1629, bktB, BCAS0737, BCAL0886), as in step 28 of module M00087.
Step 2: Acetoacetyl-CoA + Acetyl-CoA <=> (S)-3-Hydroxy-3-methylglutaryl-CoA. Reaction R01978. No gene is listed for this step.
Step 3: (S)-3-Hydroxy-3-methylglutaryl-CoA <=> Acetoacetate + Acetyl-CoA. Reaction R01360 (BCAL0631, BCAL1750, BCAM2661), as in step 8 of module M00036.
Step 4: Acetoacetate <=> (R)-3-Hydroxybutanoate. (R)-3-Hydroxybutanoate + NAD+ <=> Acetoacetate + NADH + H+ (R01361, EC 1.1.1.30). Catalysed by 3-hydroxybutyrate dehydrogenase: BCAL2304, BCAM0022.
Step 5: From the product of step 3: Acetoacetate <=> Acetone. Acetoacetate <=> Acetone + CO2 (R01366, EC 4.1.1.4). Catalysed by acetoacetate decarboxylase: adc (BCAM0023).

## GABA (gamma-Aminobutyrate) shunt (module M00027, partly present)
Step 1: L-Glutamate <=> 4-Aminobutanoate. Reaction R00261. No gene is listed for this step.
Step 2: 4-Aminobutanoate <=> Succinate semialdehyde. 4-Aminobutanoate + 2-Oxoglutarate <=> Succinate semialdehyde + L-Glutamate (R01648, EC 2.6.1.19). Catalysed by 4-aminobutyrate aminotransferase: BCAM2561.
Step 3: Succinate semialdehyde <=> Succinate. Succinate semialdehyde + NAD+ + H2O <=> Succinate + NADH + H+ (R00713, EC 1.2.1.16, 1.2.1.24). Catalysed by succinate-semialdehyde dehydrogenase / glutarate-semialdehyde dehydrogenase: BCAM1542, gabD (BCAM2562), gabD (BCAS0381); succinate-semialdehyde dehydrogenase: BCAL1183. Alternatively: Succinate semialdehyde + NADP+ + H2O <=> Succinate + NADPH + H+ (R00714, EC 1.2.1.16, 1.2.1.79). Catalysed by succinate-semialdehyde dehydrogenase / glutarate-semialdehyde dehydrogenase: BCAM1542, gabD; succinate-semialdehyde dehydrogenase: BCAL1183.

## GABA biosynthesis, prokaryotes, putrescine => GABA (module M00136, partly present)
Step 1: Putrescine <=> gamma-L-Glutamylputrescine. Reaction R07414. No gene is listed for this step.
Step 2: gamma-L-Glutamylputrescine <=> gamma-Glutamyl-gamma-aminobutyraldehyde. gamma-L-Glutamylputrescine + H2O + Oxygen <=> gamma-Glutamyl-gamma-aminobutyraldehyde + Ammonia + Hydrogen peroxide (R07415, EC 1.4.3.-). Catalysed by gamma-glutamylputrescine oxidase: BCAL0592, BCAL3362, BCAM0128, puuB (BCAM2096), BCAM2470, BCAS0042.
Step 3: gamma-Glutamyl-gamma-aminobutyraldehyde <=> 4-(L-gamma-Glutamylamino)butanoate. gamma-Glutamyl-gamma-aminobutyraldehyde + NAD+ + H2O <=> 4-(L-gamma-Glutamylamino)butanoate + NADH + H+ (R07417, EC 1.2.1.99). Catalysed by 4-(gamma-glutamylamino)butanal dehydrogenase: puuC (BCAL0603). Alternatively: gamma-Glutamyl-gamma-aminobutyraldehyde + NADP+ + H2O <=> 4-(L-gamma-Glutamylamino)butanoate + NADPH + H+ (R07418, EC 1.2.1.99). Catalysed by 4-(gamma-glutamylamino)butanal dehydrogenase: puuC.
Step 4: 4-(L-gamma-Glutamylamino)butanoate <=> 4-Aminobutanoate. Reaction R07419. No gene is listed for this step.

## Glucuronate degradation, glucuronate => pyruvate + glyceraldehyde-3P (module M00061, partly present)
Step 1: D-Glucuronate <=> D-Fructuronate. Reaction R01482. No gene is listed for this step.
Step 2: D-Fructuronate <=> D-Mannonate. Reaction R02454. No gene is listed for this step.
Step 3: D-Mannonate <=> 2-Dehydro-3-deoxy-D-gluconate. D-Mannonate <=> 2-Dehydro-3-deoxy-D-gluconate + H2O (R05606, EC 4.2.1.8). Catalysed by mannonate dehydratase: uxuA (BCAM1672).
Step 4: 2-Dehydro-3-deoxy-D-gluconate <=> 2-Dehydro-3-deoxy-6-phospho-D-gluconate. ATP + 2-Dehydro-3-deoxy-D-gluconate <=> ADP + 2-Dehydro-3-deoxy-6-phospho-D-gluconate (R01541, EC 2.7.1.45). Catalysed by 2-dehydro-3-deoxygluconokinase: BCAL1805, BCAL1855.
Step 5: 2-Dehydro-3-deoxy-6-phospho-D-gluconate <=> Pyruvate + D-Glyceraldehyde 3-phosphate. Reaction R05605 (eda), as in step 4 of module M00008.

## C1-unit interconversion, prokaryotes (module M00140, partly present)
Step 1: Tetrahydrofolate <=> 5,10-Methylenetetrahydrofolate. Reaction R00945 (glyA), as in step 4 of module M00975.
Step 2: 5,10-Methylenetetrahydrofolate <=> 5,10-Methenyltetrahydrofolate. 5,10-Methylenetetrahydrofolate + NADP+ <=> 5,10-Methenyltetrahydrofolate + NADPH (R01220, EC 1.5.1.5). Catalysed by methylenetetrahydrofolate dehydrogenase (NADP+) / methenyltetrahydrofolate cyclohydrolase: folD (BCAL2212).
Step 3: 5,10-Methenyltetrahydrofolate <=> 10-Formyltetrahydrofolate. 5,10-Methenyltetrahydrofolate + H2O <=> 10-Formyltetrahydrofolate + H+ (R01655, EC 3.5.4.9). Catalysed by methylenetetrahydrofolate dehydrogenase (NADP+) / methenyltetrahydrofolate cyclohydrolase: folD.
Step 4: 10-Formyltetrahydrofolate <=> Tetrahydrofolate. Reaction R00943. No gene is listed for this step.

## Isoleucine biosynthesis, pyruvate => 2-oxobutanoate (module M00535, partly present)
Step 1: Pyruvate <=> (R)-2-Methylmalate. Reaction R07399. No gene is listed for this step.
Step 2: (R)-2-Methylmalate <=> 2-Methylmaleate. (R)-2-Methylmalate <=> 2-Methylmaleate + H2O (R03896, EC 4.2.1.35). Catalysed by 3-isopropylmalate/(R)-2-methylmalate dehydratase large subunit: leuC2, leuC1; 3-isopropylmalate/(R)-2-methylmalate dehydratase small subunit: leuD2, leuD1.
Step 3: 2-Methylmaleate <=> D-erythro-3-Methylmalate. 2-Methylmaleate + H2O <=> D-erythro-3-Methylmalate (R03898, EC 4.2.1.35). Catalysed by 3-isopropylmalate/(R)-2-methylmalate dehydratase large subunit: leuC2, leuC1; 3-isopropylmalate/(R)-2-methylmalate dehydratase small subunit: leuD2, leuD1.
Step 4: D-erythro-3-Methylmalate <=> 2-Oxobutanoate. 2-Oxobutanoate + CO2 + NADH + H+ <=> D-erythro-3-Methylmalate + NAD+ (R00994, EC 1.1.1.85). Catalysed by 3-isopropylmalate dehydrogenase: leuB.

## Und-P-alpha-L-Ara4N biosynthesis, UDP-Glc => UDP-L-Ara4FN => Und-P-alpha-L-Ara4N (module M00761, partly present)
Step 1: UDP-glucose <=> UDP-glucuronate. Reaction R00286 (udg, bceC, BCAM2034), as in step 1 of module M00997.
Step 2: UDP-glucuronate <=> UDP-L-Ara4O. Reaction R07658. No gene is listed for this step.
Step 3: UDP-L-Ara4O <=> UDP-L-Ara4N. Reaction R07659. No gene is listed for this step.
Step 4: UDP-L-Ara4N <=> UDP-L-Ara4FN. Reaction R07660. No gene is listed for this step.
Step 5: UDP-L-Ara4FN <=> Undecaprenyl phosphate alpha-L-Ara4FN. UDP-L-Ara4FN + di-trans,poly-cis-Undecaprenyl phosphate <=> Undecaprenyl phosphate alpha-L-Ara4FN + UDP (R07661, EC 2.4.2.53). Catalysed by undecaprenyl-phosphate 4-deoxy-4-formamido-L-arabinose transferase: BCAL1932.
Step 6: Undecaprenyl phosphate alpha-L-Ara4FN <=> Undecaprenyl phosphate alpha-L-Ara4N. Undecaprenyl phosphate alpha-L-Ara4FN + H2O <=> Undecaprenyl phosphate alpha-L-Ara4N + Formate (R07662, EC 3.5.1.-). Catalysed by undecaprenyl phosphate-alpha-L-ara4FN deformylase: BCAL1935.

## Thiamine salvage pathway, HMP/HET => TMP (module M00899, partly present)
Step 1: 5-(2-Hydroxyethyl)-4-methylthiazole <=> 4-Methyl-5-(2-phosphooxyethyl)thiazole. Reaction R04448. No gene is listed for this step.
Step 2: New starting compound: 4-Amino-5-hydroxymethyl-2-methylpyrimidine <=> 4-Amino-2-methyl-5-(phosphooxymethyl)pyrimidine. ATP + 4-Amino-5-hydroxymethyl-2-methylpyrimidine <=> ADP + 4-Amino-2-methyl-5-(phosphooxymethyl)pyrimidine (R03471, EC 2.7.1.49). Catalysed by hydroxymethylpyrimidine/phosphomethylpyrimidine kinase: thiD, BCAL3145.
Step 3: 4-Amino-2-methyl-5-(phosphooxymethyl)pyrimidine <=> 4-Amino-5-hydroxymethyl-2-methylpyrimidine diphosphate. Reaction R04509 (thiD, BCAL3145), as in step 7 of module M00895.
Step 4: 4-Amino-5-hydroxymethyl-2-methylpyrimidine diphosphate + 4-Methyl-5-(2-phosphooxyethyl)thiazole <=> Thiamin monophosphate. 4-Amino-5-hydroxymethyl-2-methylpyrimidine diphosphate + 4-Methyl-5-(2-phosphooxyethyl)thiazole <=> Diphosphate + Thiamin monophosphate (R03223, EC 2.5.1.3). Catalysed by thiamine-phosphate pyrophosphorylase: thiE.

## C10-C20 isoprenoid biosynthesis, bacteria (module M00364, partly present)
Step 1: Dimethylallyl diphosphate + Isopentenyl diphosphate <=> Geranyl diphosphate. Dimethylallyl diphosphate + Isopentenyl diphosphate <=> Diphosphate + Geranyl diphosphate (R01658, EC 2.5.1.1). Catalysed by farnesyl diphosphate synthase: BCAM0910.
Step 2: Geranyl diphosphate + Isopentenyl diphosphate <=> trans,trans-Farnesyl diphosphate. Geranyl diphosphate + Isopentenyl diphosphate <=> Diphosphate + trans,trans-Farnesyl diphosphate (R02003, EC 2.5.1.10). Catalysed by farnesyl diphosphate synthase: BCAM0910.
Step 3: trans,trans-Farnesyl diphosphate + Isopentenyl diphosphate <=> Geranylgeranyl diphosphate. Reaction R02061. No gene is listed for this step.

## Methionine degradation (module M00035, partly present)
Step 1: L-Methionine <=> S-Adenosyl-L-methionine. Orthophosphate + Diphosphate + S-Adenosyl-L-methionine <=> ATP + L-Methionine + H2O (R00177, EC 2.5.1.6). Catalysed by S-adenosylmethionine synthetase: metK (BCAL0509).
Step 2: S-Adenosyl-L-methionine <=> S-Adenosyl-L-homocysteine. Reaction R04858. No gene is listed for this step.
Step 3: S-Adenosyl-L-homocysteine <=> L-Homocysteine. S-Adenosyl-L-homocysteine + H2O <=> Adenosine + L-Homocysteine (R00192, EC 3.13.2.1). Catalysed by adenosylhomocysteinase: ahcY (BCAL0145).
Step 4: L-Serine + L-Homocysteine <=> L-Cystathionine. Reaction R01290. No gene is listed for this step.

## D-Arginine racemization, D-arginine => L-arginine (module M00947, partly present)
Step 1: D-Arginine <=> 5-Guanidino-2-oxopentanoate. Reaction R11018. No gene is listed for this step.
Step 2: 5-Guanidino-2-oxopentanoate <=> L-Arginine. 5-Guanidino-2-oxopentanoate + NADH + H+ + Ammonia <=> L-Arginine + NAD+ + H2O (R11031, EC 1.4.1.25). Catalysed by L-arginine dehydrogenase: BCAL3157. Alternatively: 5-Guanidino-2-oxopentanoate + NADPH + H+ + Ammonia <=> L-Arginine + NADP+ + H2O (R11032, EC 1.4.1.25). Catalysed by L-arginine dehydrogenase: BCAL3157.

## Aerobactin biosynthesis, lysine => aerobactin (module M00918, partly present)
Step 1: L-Lysine <=> N6-Hydroxy-L-lysine. L-Lysine + Oxygen + NADPH + H+ <=> N6-Hydroxy-L-lysine + NADP+ + H2O (R00448, EC 1.14.13.59). Catalysed by lysine N6-hydroxylase: BCAS0043.
Step 2: N6-Hydroxy-L-lysine <=> N6-Acetyl-N6-hydroxy-L-lysine. Acetyl-CoA + N6-Hydroxy-L-lysine <=> CoA + N6-Acetyl-N6-hydroxy-L-lysine (R03168, EC 2.3.1.102). Catalysed by acetyl CoA:N6-hydroxylysine acetyl transferase: orbK (BCAL1698), orbL (BCAL1702).
Step 3: N6-Acetyl-N6-hydroxy-L-lysine + Citrate <=> N2-Citryl-N6-acetyl-N6-hydroxy-L-lysine. Reaction R10090. No gene is listed for this step.
Step 4: N2-Citryl-N6-acetyl-N6-hydroxy-L-lysine <=> Aerobactin. Reaction R10091. No gene is listed for this step.

## GDP-DDmanHep biosynthesis, sedoheptulose-7P => GDP-DDmanHep (module M01028, partly present)
Step 1: Sedoheptulose 7-phosphate <=> D-glycero-alpha-D-manno-Heptose 7-phosphate (R09769, EC 5.3.1.28). Catalysed by D-sedoheptulose 7-phosphate isomerase: gmhA.
Step 2: D-glycero-alpha-D-manno-Heptose 7-phosphate <=> D-glycero-alpha-D-manno-Heptose 1,7-bisphosphate. Reaction R09770. No gene is listed for this step.
Step 3: D-glycero-alpha-D-manno-Heptose 1,7-bisphosphate <=> D-glycero-alpha-D-manno-Heptose 1-phosphate. D-glycero-alpha-D-manno-Heptose 1,7-bisphosphate + H2O <=> D-glycero-alpha-D-manno-Heptose 1-phosphate + Orthophosphate (R09771, EC 3.1.3.83). Catalysed by D-glycero-D-manno-heptose 1,7-bisphosphate phosphatase: BCAL0902.
Step 4: D-glycero-alpha-D-manno-Heptose 1-phosphate <=> GDP-D-glycero-alpha-D-manno-heptose. Reaction R09772. No gene is listed for this step.

## Dimethylsulfoniopropionate (DMSP) degradation, demethylation pathway, DMSP => methanethiol (module M00990, partly present)
Step 1: S,S-Dimethyl-beta-propiothetin <=> 3-(Methylthio)propanoate. Reaction R10333. No gene is listed for this step.
Step 2: 3-(Methylthio)propanoate <=> 3-(Methylthio)propanoyl-CoA. ATP + 3-(Methylthio)propanoate + CoA <=> AMP + Diphosphate + 3-(Methylthio)propanoyl-CoA (R10820, EC 6.2.1.44). Catalysed by 3-(methylthio)propionyl---CoA ligase: BCAL1980, BCAM1423.
Step 3: 3-(Methylthio)propanoyl-CoA <=> 3-(Methylthio)acryloyl-CoA. 3-(Methylthio)propanoyl-CoA + Acceptor <=> 3-(Methylthio)acryloyl-CoA + Reduced acceptor (R11130, EC 1.3.99.41). Catalysed by 3-(methylsulfanyl)propanoyl-CoA dehydrogenase: BCAL0884, BCAS0610.
Step 4: 3-(Methylthio)acryloyl-CoA <=> Methanethiol + Acetaldehyde. Reaction R10936. No gene is listed for this step.

## Further reactions
  (25R)-3alpha,7alpha,12alpha-Trihydroxy-5beta-cholestan-26-oyl-CoA <=> (25S)-3alpha,7alpha,12alpha-Trihydroxy-5beta-cholestan-26-oyl-CoA (R08734, EC 5.1.99.4). Catalysed by alpha-methylacyl-CoA racemase: BCAM2691.
  (25R)-3alpha,7alpha-Dihydroxy-5beta-cholestanoyl-CoA <=> (25S)-3alpha,7alpha-Dihydroxy-5beta-cholestanoyl-CoA (R08739, EC 5.1.99.4). Catalysed by alpha-methylacyl-CoA racemase: BCAM2691.
  3-Oxopropanoate <=> 3-Hydroxypropanoate. 3-Hydroxypropanoate + NADP+ <=> 3-Oxopropanoate + NADPH + H+ (R09289, EC 1.1.1.-). Catalysed by 3-hydroxy acid dehydrogenase / malonic semialdehyde reductase: BCAL3198.
  3-Hydroxypropionyl-CoA <=> Propenoyl-CoA. 3-Hydroxypropionyl-CoA <=> Propenoyl-CoA + H2O (R03045, EC 4.2.1.17). Catalysed by enoyl-CoA hydratase: paaF.
  Propenoyl-CoA <=> Propanoyl-CoA. Propanoyl-CoA + NADP+ <=> Propenoyl-CoA + NADPH + H+ (R00919, EC 1.3.1.-). Catalysed by acrylyl-CoA reductase (NADPH): BCAM2594.
  3-Methylfumaryl-CoA <=> (3S)-Citramalyl-CoA. 3-Methylfumaryl-CoA + H2O <=> (3S)-Citramalyl-CoA (R09282, EC 4.2.1.153). Catalysed by 3-methylfumaryl-CoA hydratase: BCAS0019.
  trans,trans-Farnesyl diphosphate <=> Presqualene diphosphate. 2 trans,trans-Farnesyl diphosphate <=> Diphosphate + Presqualene diphosphate (R00702, EC 2.5.1.21). Catalysed by farnesyl-diphosphate farnesyltransferase: BCAM1397A.
  Presqualene diphosphate <=> Squalene. Presqualene diphosphate + NADPH + H+ <=> Diphosphate + Squalene + NADP+ (R02872, EC 2.5.1.21). Catalysed by farnesyl-diphosphate farnesyltransferase: BCAM1397A.
  3-Oxo-OPC8-CoA <=> OPC6-CoA. OPC6-CoA + Acetyl-CoA <=> CoA + 3-Oxo-OPC8-CoA (R07891, EC 2.3.1.16). Catalysed by acetyl-CoA acyltransferase: BCAL1977, BCAM1623, BCAM1629, BCAL0886.
  3-Oxo-OPC6-CoA <=> OPC4-CoA. OPC4-CoA + Acetyl-CoA <=> CoA + 3-Oxo-OPC6-CoA (R07895, EC 2.3.1.16). Catalysed by acetyl-CoA acyltransferase: BCAL1977, BCAM1623, BCAM1629, BCAL0886.
  3-Oxo-OPC4-CoA <=> (+)-7-Isojasmonic acid CoA. (+)-7-Isojasmonic acid CoA + Acetyl-CoA <=> CoA + 3-Oxo-OPC4-CoA (R07899, EC 2.3.1.16). Catalysed by acetyl-CoA acyltransferase: BCAL1977, BCAM1623, BCAM1629, BCAL0886.
  Acetoacetyl-CoA <=> (R)-3-Hydroxybutanoyl-CoA. (R)-3-Hydroxybutanoyl-CoA + NADP+ <=> Acetoacetyl-CoA + NADPH + H+ (R01977, EC 1.1.1.36). Catalysed by acetoacetyl-CoA reductase: phbB (BCAL0833), phbB (BCAL1861), phbB (BCAM0296).
  2-Oxoglutarate <=> L-Glutamate. L-Glutamate + NADP+ + H2O <=> 2-Oxoglutarate + Ammonia + NADPH + H+ (R00248, EC 1.4.1.13, 1.4.1.3). Catalysed by glutamate dehydrogenase (NAD(P)+): BCAL3359; glutamate synthase (NADPH) large chain: glt1 (BCAL0289); glutamate synthase (NADPH) small chain: glt2 (BCAL0290).
  D-Erythrose 4-phosphate + Glycerone phosphate <=> Sedoheptulose 1,7-bisphosphate. Sedoheptulose 1,7-bisphosphate <=> Glycerone phosphate + D-Erythrose 4-phosphate (R01829, EC 4.1.2.13). Catalysed by fructose-bisphosphate aldolase, class II: cbbA.
  5'-Methylthioadenosine <=> 5-Methylthio-D-ribose. 5'-Methylthioadenosine + H2O <=> Adenine + 5-Methylthio-D-ribose (R01401, EC 3.2.2.9). Catalysed by adenosylhomocysteine nucleosidase: BCAL1450.
  5'-Methylthioadenosine <=> S-Methyl-5-thio-D-ribose 1-phosphate. 5'-Methylthioadenosine + Orthophosphate <=> Adenine + S-Methyl-5-thio-D-ribose 1-phosphate (R01402, EC 2.4.2.28). Catalysed by purine-nucleoside/S-methyl-5'-thioadenosine phosphorylase / adenosine deaminase: BCAL1864.
  4-Methylthio-2-oxobutanoic acid <=> L-Methionine. 4-Methylthio-2-oxobutanoic acid + L-Glutamate <=> L-Methionine + 2-Oxoglutarate (R07396, EC 2.6.1.57). Catalysed by aromatic-amino-acid transaminase: tyrB.
  Geranylgeranyl diphosphate <=> Prephytoene diphosphate. 2 Geranylgeranyl diphosphate <=> Diphosphate + Prephytoene diphosphate (R02065, EC 2.5.1.32). Catalysed by 15-cis-phytoene synthase: BCAL2007.
  Prephytoene diphosphate <=> 15-cis-Phytoene. Prephytoene diphosphate <=> Diphosphate + 15-cis-Phytoene (R04218, EC 2.5.1.32). Catalysed by 15-cis-phytoene synthase: BCAL2007.
  trans-Anhydromevalonate 5-phosphate <=> Isopentenyl phosphate. trans-Anhydromevalonate 5-phosphate <=> Isopentenyl phosphate + CO2 (R12895, EC 4.1.1.126). Catalysed by flavin prenyltransferase: BCAL0371, ubiX.
  5-Oxopentanoate <=> Glutarate. 5-Oxopentanoate + NAD+ + H2O <=> Glutarate + NADH + H+ (R02401, EC 1.2.1.20). Catalysed by succinate-semialdehyde dehydrogenase / glutarate-semialdehyde dehydrogenase: BCAM1542, gabD.
  Glutarate <=> Glutaryl-CoA. Glutarate + Succinyl-CoA <=> Glutaryl-CoA + Succinate (R13035, EC 2.8.3.-). Catalysed by glutaryl-CoA transferase: BCAL1415.
